Pentose phosphate pathway in Helicobacter pylori Hp H 44
Subsystem of AGORA2 Helicobacter pylori Hp H 44, a genome-scale metabolic model of Helicobacter pylori Hp H 44, version 2.01. It holds 19 reactions and 16 genes.
Reactions are grouped by the subsystem they have in other AGORA2 strains.

1. arabinose isomerase, EC 5.3.1.3
   D-Arabinose <-> D-ribulose  (cytoplasm)

2. D-ribulokinase (reversible), EC 2.7.1.16, 2.7.1.47
   ATP + D-ribulose <-> ADP + proton + D-ribulose 5-phosphate(2-)  (cytoplasm)
   Genes: WP_001228588.1 or AYS73_RS00865

3. Ribulose 5-Phosphate 3-Epimerase, EC 5.1.3.1
   D-ribulose 5-phosphate(2-) <-> D-xylulose 5-phosphate(2-)  (cytoplasm)
   Genes: WP_000861410.1 or AYS73_RS07180

4. D-xylulose-5-phosphate:thiamin diphosphate glycolaldehydetransferase
   proton + Thiamine diphosphate + D-xylulose 5-phosphate(2-) <-> alpha,beta-Dihydroxyethyl-ThDP + Glyceraldehyde 3-phosphate  (cytoplasm)
   Genes: WP_001883169.1

5. Transaldolase, EC 2.2.1.2
   Glyceraldehyde 3-phosphate + Sedoheptulose 7-phosphate <-> D-Erythrose 4-phosphate + D-Fructose 6-phosphate  (cytoplasm)
   Genes: 992049.3.1596_41.peg

6. Sedoheptulose 1,7-bisphosphate D-glyceraldehyde-3-phosphate-lyase, EC 4.1.2.13
   Sedoheptulose 1,7-bisphosphate <-> Dihydroxyacetone phosphate + D-Erythrose 4-phosphate  (cytoplasm)
   Genes: AYS73_RS01210

7. Transketolase, EC 2.2.1.1
   D-Erythrose 4-phosphate + D-xylulose 5-phosphate(2-) <-> D-Fructose 6-phosphate + Glyceraldehyde 3-phosphate  (cytoplasm)
   Genes: 992049.3.443_42.peg

8. Transketolase, EC 2.2.1.1
   alpha-D-Ribose 5-phosphate + D-xylulose 5-phosphate(2-) <-> Glyceraldehyde 3-phosphate + Sedoheptulose 7-phosphate  (cytoplasm)
   Genes: 992049.3.443_42.peg

9. Ribose-5-Phosphate Isomerase, EC 5.3.1.6
   alpha-D-Ribose 5-phosphate <-> D-ribulose 5-phosphate(2-)  (cytoplasm)
   Genes: 992049.3.642_40.peg

10. beta-D-Glucose-6-phosphateNADP+ 1-oxoreductase, EC 1.1.1.49
   beta-D-glucose 6-phosphate + Nicotinamide adenine dinucleotide phosphate <-> 6-phospho-D-glucono-1,5-lactone + proton + Nicotinamide adenine dinucleotide phosphate - reduced  (cytoplasm)
   Genes: 992049.3.796_46.peg

11. Glucose 6-Phosphate Dehydrogenase, EC 1.1.1.363, 1.1.1.49
   D-Glucose 6-phosphate + Nicotinamide adenine dinucleotide phosphate <-> 6-phospho-D-glucono-1,5-lactone + proton + Nicotinamide adenine dinucleotide phosphate - reduced  (cytoplasm)
   Genes: 992049.3.796_46.peg

12. 6-Phosphogluconolactonase, EC 3.1.1.31
   6-phospho-D-glucono-1,5-lactone + Water -> 6-Phospho-D-gluconate + proton  (cytoplasm)
   Genes: 992049.3.795_31.peg

13. 6-phosphogluconate dehydratase, EC 4.2.1.12
   6-Phospho-D-gluconate -> 2-Dehydro-3-deoxy-D-gluconate 6-phosphate + Water  (cytoplasm)
   Genes: 992049.3.797_2.peg

14. 2-dehydro-3-deoxy-phosphogluconate aldolase, EC 4.1.2.14
   2-Dehydro-3-deoxy-D-gluconate 6-phosphate -> Glyceraldehyde 3-phosphate + Pyruvate  (cytoplasm)

15. Glucose dehydrogenase (ubiquinone-8 as acceptor), periplasmatic
   D-glucose [periplasm] + Water [periplasm] + Ubiquinone-8 [cytoplasm] -> D-gluconate [periplasm] + proton [periplasm] + Ubiquinol-8 [cytoplasm]

16. gluconokinase, EC 2.7.1.12
   ATP + D-gluconate -> 6-Phospho-D-gluconate + ADP + proton  (cytoplasm)

17. Phosphopentomutase, EC 5.4.2.-, 5.4.2.2, 5.4.2.7
   alpha-D-Ribose 1-phosphate <-> alpha-D-Ribose 5-phosphate  (cytoplasm)
   Genes: WP_001172152.1 or AYS73_RS06190

18. Phosphoribosylpyrophosphate Synthetase, EC 2.7.6.1
   ATP + alpha-D-Ribose 5-phosphate <-> AMP + proton + 5-Phospho-alpha-D-ribose 1-diphosphate  (cytoplasm)
   Genes: AYS73_RS04520 or WP_001880316.1

19. 2-Deoxy-D-Ribose 1-Phosphate 1, 5-Phosphomutase Ec:5.4.2.7
   2-Deoxy-D-ribose 1-phosphate <-> 2-deoxy-D-ribose 5-phosphate(2-)  (cytoplasm)
   Genes: WP_001172152.1 or AYS73_RS06190